One subsystem of AGORA2 Cutibacterium acnes HL043PA1, a genome-scale metabolic model of Cutibacterium acnes HL043PA1, version 2.01: 3 reactions and 2 genes.

1. alpha,beta-Dihydroxyethyl-TPP:formaldehyde glycolaldehydetransferase
   alpha,beta-Dihydroxyethyl-ThDP + formaldehyde ⇌ glycerone + H+ + Thiamine diphosphate  (cytosol)
   Genes: WP_002518991.1

2. D-Xylulose-5-phosphate:formaldehyde glycolaldehydetransferase
   formaldehyde + D-xylulose 5-phosphate(2-) ⇌ glycerone + Glyceraldehyde 3-phosphate  (cytosol)
   Genes: WP_002518991.1

3. 5,10-Methylenetetrahydromethanopterin: NADP+ Oxidoreductase
   5,10-Methylenetetrahydromethanopterin + NADP+ ⇌ 5,10-Methenyl-5,6,7,8-tetrahydromethanopterin + NADPH  (cytosol)
   Genes: WP_002520333.1

Subsystem: Methane metabolism